One subsystem of ecYeastGEM_Std (SysBioChalmers/workshops), a genome-scale metabolic model of Saccharomyces cerevisiae S288C: 190 reactions and 19 genes (part 1 of 2).

1. acetyl-CoA C-acyltransferase (palmitoyl-CoA) (No1)
   3-oxooctadecanoyl-CoA [peroxisome] + CoA [peroxisome] + 1.8769e-05 prot_P27796 [cytoplasm] -> acetyl-CoA [peroxisome] + palmitoyl-CoA [peroxisome]
   Genes: POT1

2. acyl-CoA oxidase (hexadecanoyl-CoA) (No1)
   oxygen [peroxisome] + palmitoyl-CoA [peroxisome] + 3.5613e-06 prot_P13711 [cytoplasm] -> hexadec-2-enoyl-CoA [peroxisome] + hydrogen peroxide [peroxisome]
   Genes: POX1

3. fatty-acid--CoA ligase (hexadecanoate) (reversible) (No1)
   AMP [peroxisome] + diphosphate [peroxisome] + palmitoyl-CoA [peroxisome] + 0.00079271 prot_P39518 [cytoplasm] -> ATP [peroxisome] + CoA [peroxisome] + palmitate [peroxisome]
   Genes: FAA2

4. fatty-acid--CoA ligase (hexadecanoate) (No1)
   ATP [peroxisome] + CoA [peroxisome] + palmitate [peroxisome] + 0.0095785 prot_P39518 [cytoplasm] -> AMP [peroxisome] + diphosphate [peroxisome] + palmitoyl-CoA [peroxisome]
   Genes: FAA2

5. acetyl-CoA C-acyltransferase (tetracosanoyl-CoA) (No1)
   3-oxohexacosanoyl-CoA [peroxisome] + CoA [peroxisome] + 1.8769e-05 prot_P27796 [cytoplasm] -> acetyl-CoA [peroxisome] + tetracosanoyl-CoA [peroxisome]
   Genes: POT1

6. acyl-CoA oxidase (tetracosanoyl-CoA) (No1)
   oxygen [peroxisome] + tetracosanoyl-CoA [peroxisome] + 3.2337e-05 prot_P13711 [cytoplasm] -> hydrogen peroxide [peroxisome] + trans-tetracos-2-enoyl-CoA [peroxisome]
   Genes: POX1

7. acetyl-CoA C-acyltransferase (myristoyl-CoA) (No1)
   3-oxopalmitoyl-CoA [peroxisome] + CoA [peroxisome] + 1.8769e-05 prot_P27796 [cytoplasm] -> acetyl-CoA [peroxisome] + myristoyl-CoA [peroxisome]
   Genes: POT1

8. acyl-CoA oxidase (tetradecanoyl-CoA) (No1)
   myristoyl-CoA [peroxisome] + oxygen [peroxisome] + 3.2337e-05 prot_P13711 [cytoplasm] -> hydrogen peroxide [peroxisome] + trans-tetradec-2-enoyl-CoA [peroxisome]
   Genes: POX1

9. fatty-acid--CoA ligase (tetradecanoate) (reversible) (No1)
   AMP [peroxisome] + diphosphate [peroxisome] + myristoyl-CoA [peroxisome] + 0.00079271 prot_P39518 [cytoplasm] -> ATP [peroxisome] + CoA [peroxisome] + myristate [peroxisome]
   Genes: FAA2

10. fatty-acid--CoA ligase (tetradecanoate) (No1)
   ATP [peroxisome] + CoA [peroxisome] + myristate [peroxisome] + 0.0095785 prot_P39518 [cytoplasm] -> AMP [peroxisome] + diphosphate [peroxisome] + myristoyl-CoA [peroxisome]
   Genes: FAA2

11. acetyl-CoA C-acyltransferase (lauroyl-CoA) (No1)
   3-oxotetradecanoyl-CoA [peroxisome] + CoA [peroxisome] + 1.8769e-05 prot_P27796 [cytoplasm] -> acetyl-CoA [peroxisome] + lauroyl-CoA [peroxisome]
   Genes: POT1

12. acyl-CoA oxidase (dodecanoyl-CoA) (No1)
   lauroyl-CoA [peroxisome] + oxygen [peroxisome] + 3.2337e-05 prot_P13711 [cytoplasm] -> hydrogen peroxide [peroxisome] + trans-dodec-2-enoyl-CoA [peroxisome]
   Genes: POX1

13. fatty-acid--CoA ligase (dodecanoate) (reversible) (No1)
   AMP [peroxisome] + diphosphate [peroxisome] + lauroyl-CoA [peroxisome] + 0.00079271 prot_P39518 [cytoplasm] -> ATP [peroxisome] + CoA [peroxisome] + laurate [peroxisome]
   Genes: FAA2

14. fatty-acid--CoA ligase (dodecanoate) (No1)
   ATP [peroxisome] + CoA [peroxisome] + laurate [peroxisome] + 0.0095785 prot_P39518 [cytoplasm] -> AMP [peroxisome] + diphosphate [peroxisome] + lauroyl-CoA [peroxisome]
   Genes: FAA2

15. acetyl-CoA C-acyltransferase (octanoyl-CoA) (No1)
   3-oxodecanoyl-CoA [peroxisome] + CoA [peroxisome] + 1.8769e-05 prot_P27796 [cytoplasm] -> acetyl-CoA [peroxisome] + octanoyl-CoA [peroxisome]
   Genes: POT1

16. acyl-CoA oxidase (octanoyl-CoA) (No1)
   octanoyl-CoA [peroxisome] + oxygen [peroxisome] + 8.0051e-05 prot_P13711 [cytoplasm] -> hydrogen peroxide [peroxisome] + trans-oct-2-enoyl-CoA [peroxisome]
   Genes: POX1

17. fatty-acid--CoA ligase (octanoate) (reversible) (No1)
   AMP [peroxisome] + diphosphate [peroxisome] + octanoyl-CoA [peroxisome] + 0.00079271 prot_P39518 [cytoplasm] -> ATP [peroxisome] + CoA [peroxisome] + octanoate [peroxisome]
   Genes: FAA2

18. fatty-acid--CoA ligase (octanoate) (No1)
   ATP [peroxisome] + CoA [peroxisome] + octanoate [peroxisome] + 0.0095785 prot_P39518 [cytoplasm] -> AMP [peroxisome] + diphosphate [peroxisome] + octanoyl-CoA [peroxisome]
   Genes: FAA2

19. acetyl-CoA C-acyltransferase (decanoyl-CoA) (No1)
   3-oxolauroyl-CoA [peroxisome] + CoA [peroxisome] + 1.8769e-05 prot_P27796 [cytoplasm] -> acetyl-CoA [peroxisome] + decanoyl-CoA [peroxisome]
   Genes: POT1

20. acyl-CoA oxidase (decanoyl-CoA) (No1)
   decanoyl-CoA [peroxisome] + oxygen [peroxisome] + 0.00018155 prot_P13711 [cytoplasm] -> hydrogen peroxide [peroxisome] + trans-dec-2-enoyl-CoA [peroxisome]
   Genes: POX1

21. fatty-acid--CoA ligase (decanoate) (reversible) (No1)
   AMP [peroxisome] + decanoyl-CoA [peroxisome] + diphosphate [peroxisome] + 0.00079271 prot_P39518 [cytoplasm] -> ATP [peroxisome] + CoA [peroxisome] + decanoate [peroxisome]
   Genes: FAA2

22. fatty-acid--CoA ligase (decanoate) (No1)
   ATP [peroxisome] + CoA [peroxisome] + decanoate [peroxisome] + 0.0095785 prot_P39518 [cytoplasm] -> AMP [peroxisome] + decanoyl-CoA [peroxisome] + diphosphate [peroxisome]
   Genes: FAA2

23. acyl-CoA oxidase (hexacosanoyl-CoA) (No1)
   hexacosanoyl-CoA [peroxisome] + oxygen [peroxisome] + 3.2337e-05 prot_P13711 [cytoplasm] -> hydrogen peroxide [peroxisome] + trans-hexacos-2-enoyl-CoA [peroxisome]
   Genes: POX1

24. mitochondrial alcohol dehydrogenase (arm)
   acetaldehyde + H+ + NADH -> pmet_r_0165  (mitochondrion)
   Genes: ADH4 or ADH3

25. mitochondrial alcohol dehydrogenase (No1)
   pmet_r_0165 [mitochondrion] + 3.0864e-07 prot_P10127 [cytoplasm] -> ethanol [mitochondrion] + NAD [mitochondrion]
   Genes: ADH4

26. mitochondrial alcohol dehydrogenase (No2)
   pmet_r_0165 [mitochondrion] + 9.8155e-07 prot_P07246 [cytoplasm] -> ethanol [mitochondrion] + NAD [mitochondrion]
   Genes: ADH3

27. aldehyde dehydrogenase (2-methylbutanol, NAD) (arm)
   2-methylbutanal + H+ + NADH -> pmet_r_0166  (cytoplasm)
   Genes: ADH5 or SFA1 or ADH1

28. aldehyde dehydrogenase (2-methylbutanol, NAD) (No1)
   pmet_r_0166 + 3.1281e-05 prot_P38113 -> 2-methylbutanol + NAD  (cytoplasm)
   Genes: ADH5

29. aldehyde dehydrogenase (2-methylbutanol, NAD) (No2)
   pmet_r_0166 + 8.0515e-06 prot_P32771 -> 2-methylbutanol + NAD  (cytoplasm)
   Genes: SFA1

30. aldehyde dehydrogenase (2-methylbutanol, NAD) (No3)
   pmet_r_0166 + 3.0864e-07 prot_P00330 -> 2-methylbutanol + NAD  (cytoplasm)
   Genes: ADH1

31. aldehyde dehydrogenase (2-methylbutanol, NAD) (arm)
   2-methylbutanal + H+ + NADH -> pmet_r_0167  (mitochondrion)
   Genes: ADH4 or ADH3

32. aldehyde dehydrogenase (2-methylbutanol, NAD) (No1)
   3.0864e-07 prot_P10127 [cytoplasm] + pmet_r_0167 [mitochondrion] -> 2-methylbutanol [mitochondrion] + NAD [mitochondrion]
   Genes: ADH4

33. aldehyde dehydrogenase (2-methylbutanol, NAD) (No2)
   3.1281e-05 prot_P07246 [cytoplasm] + pmet_r_0167 [mitochondrion] -> 2-methylbutanol [mitochondrion] + NAD [mitochondrion]
   Genes: ADH3

34. aldehyde dehydrogenase (2-phenylethanol, NAD) (arm)
   H+ + NADH + phenylacetaldehyde -> pmet_r_0169  (cytoplasm)
   Genes: ADH5 or SFA1 or ADH1

35. aldehyde dehydrogenase (2-phenylethanol, NAD) (No1)
   3.1281e-05 prot_P38113 + pmet_r_0169 -> 2-phenylethanol + NAD  (cytoplasm)
   Genes: ADH5

36. aldehyde dehydrogenase (2-phenylethanol, NAD) (No2)
   8.0515e-06 prot_P32771 + pmet_r_0169 -> 2-phenylethanol + NAD  (cytoplasm)
   Genes: SFA1

37. aldehyde dehydrogenase (2-phenylethanol, NAD) (No3)
   3.0864e-07 prot_P00330 + pmet_r_0169 -> 2-phenylethanol + NAD  (cytoplasm)
   Genes: ADH1

38. aldehyde dehydrogenase (2-phenylethanol, NAD) (arm)
   H+ + NADH + phenylacetaldehyde -> pmet_r_0170  (mitochondrion)
   Genes: ADH4 or ADH3

39. aldehyde dehydrogenase (2-phenylethanol, NAD) (No1)
   3.0864e-07 prot_P10127 [cytoplasm] + pmet_r_0170 [mitochondrion] -> 2-phenylethanol [mitochondrion] + NAD [mitochondrion]
   Genes: ADH4

40. aldehyde dehydrogenase (2-phenylethanol, NAD) (No2)
   3.1281e-05 prot_P07246 [cytoplasm] + pmet_r_0170 [mitochondrion] -> 2-phenylethanol [mitochondrion] + NAD [mitochondrion]
   Genes: ADH3

41. aldehyde dehydrogenase (acetylaldehyde, NAD) (No1)
   acetaldehyde [mitochondrion] + H2O [mitochondrion] + NAD [mitochondrion] + 7.7375e-06 prot_P46367 [cytoplasm] -> acetate [mitochondrion] + 2 H+ [mitochondrion] + NADH [mitochondrion]
   Genes: ALD4

42. aldehyde dehydrogenase (acetylaldehyde, NADP) (arm)
   acetaldehyde + H2O + NADP(+) -> pmet_r_0175  (mitochondrion)
   Genes: ALD5 or ALD4

43. aldehyde dehydrogenase (acetylaldehyde, NADP) (No1)
   pmet_r_0175 [mitochondrion] + 7.7375e-06 prot_P40047 [cytoplasm] -> acetate [mitochondrion] + 2 H+ [mitochondrion] + NADPH [mitochondrion]
   Genes: ALD5

44. aldehyde dehydrogenase (acetylaldehyde, NADP) (No2)
   7.7375e-06 prot_P46367 [cytoplasm] + pmet_r_0175 [mitochondrion] -> acetate [mitochondrion] + 2 H+ [mitochondrion] + NADPH [mitochondrion]
   Genes: ALD4

45. aldehyde dehydrogenase (indole-3-acetaldehyde, NAD) (No1)
   H2O [mitochondrion] + indol-3-ylacetaldehyde [mitochondrion] + NAD [mitochondrion] + 3.9085e-06 prot_P46367 [cytoplasm] -> 2 H+ [mitochondrion] + indole-3-acetate [mitochondrion] + NADH [mitochondrion]
   Genes: ALD4

46. aldehyde dehydrogenase (indole-3-acetaldehyde, NADP) (arm)
   H2O + indol-3-ylacetaldehyde + NADP(+) -> pmet_r_0178  (mitochondrion)
   Genes: ALD5 or ALD4

47. aldehyde dehydrogenase (indole-3-acetaldehyde, NADP) (No1)
   3.9085e-06 prot_P40047 [cytoplasm] + pmet_r_0178 [mitochondrion] -> 2 H+ [mitochondrion] + indole-3-acetate [mitochondrion] + NADPH [mitochondrion]
   Genes: ALD5

48. aldehyde dehydrogenase (indole-3-acetaldehyde, NADP) (No2)
   3.9085e-06 prot_P46367 [cytoplasm] + pmet_r_0178 [mitochondrion] -> 2 H+ [mitochondrion] + indole-3-acetate [mitochondrion] + NADPH [mitochondrion]
   Genes: ALD4

49. aldehyde dehydrogenase (isoamyl alcohol, NAD) (arm)
   3-methylbutanal + H+ + NADH -> pmet_r_0179  (cytoplasm)
   Genes: ADH5 or SFA1 or ADH1

50. aldehyde dehydrogenase (isoamyl alcohol, NAD) (No1)
   3.1281e-05 prot_P38113 + pmet_r_0179 -> isoamylol + NAD  (cytoplasm)
   Genes: ADH5

51. aldehyde dehydrogenase (isoamyl alcohol, NAD) (No2)
   8.0515e-06 prot_P32771 + pmet_r_0179 -> isoamylol + NAD  (cytoplasm)
   Genes: SFA1

52. aldehyde dehydrogenase (isoamyl alcohol, NAD) (No3)
   3.0864e-07 prot_P00330 + pmet_r_0179 -> isoamylol + NAD  (cytoplasm)
   Genes: ADH1

53. aldehyde dehydrogenase (isoamyl alcohol, NAD) (arm)
   3-methylbutanal + H+ + NADH -> pmet_r_0180  (mitochondrion)
   Genes: ADH4 or ADH3

54. aldehyde dehydrogenase (isoamyl alcohol, NAD) (No1)
   3.0864e-07 prot_P10127 [cytoplasm] + pmet_r_0180 [mitochondrion] -> isoamylol [mitochondrion] + NAD [mitochondrion]
   Genes: ADH4

55. aldehyde dehydrogenase (isoamyl alcohol, NAD) (No2)
   3.1281e-05 prot_P07246 [cytoplasm] + pmet_r_0180 [mitochondrion] -> isoamylol [mitochondrion] + NAD [mitochondrion]
   Genes: ADH3

56. aldehyde dehydrogenase (isobutyl alcohol, NAD) (arm)
   H+ + isobutyraldehyde + NADH -> pmet_r_0182  (cytoplasm)
   Genes: ADH5 or SFA1 or ADH1

57. aldehyde dehydrogenase (isobutyl alcohol, NAD) (No1)
   3.1281e-05 prot_P38113 + pmet_r_0182 -> isobutanol + NAD  (cytoplasm)
   Genes: ADH5

58. aldehyde dehydrogenase (isobutyl alcohol, NAD) (No2)
   8.0515e-06 prot_P32771 + pmet_r_0182 -> isobutanol + NAD  (cytoplasm)
   Genes: SFA1

59. aldehyde dehydrogenase (isobutyl alcohol, NAD) (No3)
   3.0864e-07 prot_P00330 + pmet_r_0182 -> isobutanol + NAD  (cytoplasm)
   Genes: ADH1

60. aldehyde dehydrogenase (isobutyl alcohol, NAD) (arm)
   H+ + isobutyraldehyde + NADH -> pmet_r_0183  (mitochondrion)
   Genes: ADH4 or ADH3

61. aldehyde dehydrogenase (isobutyl alcohol, NAD) (No1)
   3.0864e-07 prot_P10127 [cytoplasm] + pmet_r_0183 [mitochondrion] -> isobutanol [mitochondrion] + NAD [mitochondrion]
   Genes: ADH4

62. aldehyde dehydrogenase (isobutyl alcohol, NAD) (No2)
   3.1281e-05 prot_P07246 [cytoplasm] + pmet_r_0183 [mitochondrion] -> isobutanol [mitochondrion] + NAD [mitochondrion]
   Genes: ADH3

63. aldehyde dehydrogenase (tryptophol, NAD) (arm)
   H+ + indol-3-ylacetaldehyde + NADH -> pmet_r_0186  (cytoplasm)
   Genes: ADH5 or SFA1 or ADH1

64. aldehyde dehydrogenase (tryptophol, NAD) (No1)
   3.1281e-05 prot_P38113 + pmet_r_0186 -> NAD + tryptophol  (cytoplasm)
   Genes: ADH5

65. aldehyde dehydrogenase (tryptophol, NAD) (No2)
   8.0515e-06 prot_P32771 + pmet_r_0186 -> NAD + tryptophol  (cytoplasm)
   Genes: SFA1

66. aldehyde dehydrogenase (tryptophol, NAD) (No3)
   3.0864e-07 prot_P00330 + pmet_r_0186 -> NAD + tryptophol  (cytoplasm)
   Genes: ADH1

67. aldehyde dehydrogenase (tryptophol, NAD) (arm)
   H+ + indol-3-ylacetaldehyde + NADH -> pmet_r_0187  (mitochondrion)
   Genes: ADH4 or ADH3

68. aldehyde dehydrogenase (tryptophol, NAD) (No1)
   3.0864e-07 prot_P10127 [cytoplasm] + pmet_r_0187 [mitochondrion] -> NAD [mitochondrion] + tryptophol [mitochondrion]
   Genes: ADH4

69. aldehyde dehydrogenase (tryptophol, NAD) (No2)
   3.1281e-05 prot_P07246 [cytoplasm] + pmet_r_0187 [mitochondrion] -> NAD [mitochondrion] + tryptophol [mitochondrion]
   Genes: ADH3

70. Aminobutyraldehyde dehydrogenase (No1)
   4-aminobutanal [mitochondrion] + H2O [mitochondrion] + NAD [mitochondrion] + 3.9085e-06 prot_P46367 [cytoplasm] -> gamma-aminobutyrate [mitochondrion] + 2 H+ [mitochondrion] + NADH [mitochondrion]
   Genes: ALD4

71. formaldehyde dehydrogenase (No1)
   formaldehyde + glutathione + NAD + 0.00021701 prot_P32771 -> H+ + NADH + S-formylglutathione  (cytoplasm)
   Genes: SFA1

72. N-formyltyrosine oxidase (No1)
   H+ + 2 N-formyl-L-tyrosine + NADPH + 0.00010808 prot_P21595 + 0.00010808 prot_P21623 -> N,N'-diformyldityrosine + NADP(+)  (cytoplasm)
   Genes: DIT2 and DIT1

73. aldehyde dehydrogenase (acetaldehyde, NADP) (No1)
   acetaldehyde + H2O + NADP(+) + 1.2626e-05 prot_P54115 -> acetate + 2 H+ + NADPH  (cytoplasm)
   Genes: ALD6

74. aldehyde dehydrogenase (indole-3-acetaldehyde, NADP) (No1)
   H2O + indol-3-ylacetaldehyde + NADP(+) + 1.2626e-05 prot_P54115 -> 2 H+ + indole-3-acetate + NADPH  (cytoplasm)
   Genes: ALD6

75. phytoceramidase (No1)
   cerotic acid [endoplasmic reticulum] + phytosphingosine [endoplasmic reticulum] + 2.1701e-06 prot_P21595 [cytoplasm] -> ceramide-2 (C26) [endoplasmic reticulum]
   Genes: DIT2

76. acetyl-CoA C-acyltransferase (acetyl-CoA) (No1)
   CoA [peroxisome] + acetoacetyl-CoA [peroxisome] + 1.8769e-05 prot_P27796 [cytoplasm] -> 2 acetyl-CoA [peroxisome]
   Genes: POT1

77. acetyl-CoA C-acyltransferase (butanoyl-CoA) (No1)
   CoA [peroxisome] + 3-oxohexanoyl-CoA [peroxisome] + 1.8769e-05 prot_P27796 [cytoplasm] -> acetyl-CoA [peroxisome] + butanoyl-CoA [peroxisome]
   Genes: POT1

78. acyl-CoA oxidase (butanoyl-CoA) (No1)
   oxygen [peroxisome] + butanoyl-CoA [peroxisome] + 3.2337e-05 prot_P13711 [cytoplasm] -> hydrogen peroxide [peroxisome] + but-2-enoyl-CoA [peroxisome]
   Genes: POX1

79. acetyl-CoA C-acyltransferase (hexanoyl-CoA) (No1)
   CoA [peroxisome] + 3-oxooctanoyl-CoA [peroxisome] + 1.8769e-05 prot_P27796 [cytoplasm] -> acetyl-CoA [peroxisome] + hexanoyl-CoA [peroxisome]
   Genes: POT1

80. acyl-CoA oxidase (hexanoyl-CoA) (No1)
   oxygen [peroxisome] + hexanoyl-CoA [peroxisome] + 3.2337e-05 prot_P13711 [cytoplasm] -> hydrogen peroxide [peroxisome] + trans-hex-2-enoyl-CoA [peroxisome]
   Genes: POX1

81. acetyl-CoA C-acyltransferase (stearoyl-CoA) (No1)
   CoA [peroxisome] + 3-oxoicosanoyl-CoA [peroxisome] + 1.8769e-05 prot_P27796 [cytoplasm] -> acetyl-CoA [peroxisome] + stearoyl-CoA [peroxisome]
   Genes: POT1

82. acyl-CoA oxidase (octadecanoyl-CoA) (No1)
   oxygen [peroxisome] + stearoyl-CoA [peroxisome] + 3.2337e-05 prot_P13711 [cytoplasm] -> hydrogen peroxide [peroxisome] + trans-octadec-2-enoyl-CoA [peroxisome]
   Genes: POX1

83. fatty-acid--CoA ligase (octadecanoate), peroxisome (reversible) (No1)
   AMP [peroxisome] + diphosphate [peroxisome] + stearoyl-CoA [peroxisome] + 0.00079271 prot_P39518 [cytoplasm] -> ATP [peroxisome] + CoA [peroxisome] + stearate [peroxisome]
   Genes: FAA2

84. fatty-acid--CoA ligase (octadecanoate), peroxisome (No1)
   ATP [peroxisome] + CoA [peroxisome] + stearate [peroxisome] + 0.0095785 prot_P39518 [cytoplasm] -> AMP [peroxisome] + diphosphate [peroxisome] + stearoyl-CoA [peroxisome]
   Genes: FAA2

85. acetyl-CoA C-acyltransferase (icosanoyl-CoA) (No1)
   CoA [peroxisome] + 3-oxodocosanoyl-CoA [peroxisome] + 1.8769e-05 prot_P27796 [cytoplasm] -> acetyl-CoA [peroxisome] + icosanoyl-CoA [peroxisome]
   Genes: POT1

86. acyl-CoA oxidase (icosanoyl-CoA) (No1)
   oxygen [peroxisome] + icosanoyl-CoA [peroxisome] + 3.2337e-05 prot_P13711 [cytoplasm] -> hydrogen peroxide [peroxisome] + trans-icos-2-enoyl-CoA [peroxisome]
   Genes: POX1

87. acetyl-CoA C-acyltransferase (docosanoyl-CoA) (No1)
   CoA [peroxisome] + 3-oxotetracosanoyl-CoA [peroxisome] + 1.8769e-05 prot_P27796 [cytoplasm] -> acetyl-CoA [peroxisome] + docosanoyl-CoA [peroxisome]
   Genes: POT1

88. acyl-CoA oxidase (docosanoyl-CoA) (No1)
   oxygen [peroxisome] + docosanoyl-CoA [peroxisome] + 3.2337e-05 prot_P13711 [cytoplasm] -> hydrogen peroxide [peroxisome] + trans-docos-2-enoyl-CoA [peroxisome]
   Genes: POX1

89. acetyl-CoA C-acyltransferase (cis-tetradec-7-enoyl-CoA) (No1)
   CoA [peroxisome] + 3-oxo-cis-hexadec-9-enoyl-CoA [peroxisome] + 1.8769e-05 prot_P27796 [cytoplasm] -> acetyl-CoA [peroxisome] + cis-tetradec-7-enoyl-CoA [peroxisome]
   Genes: POT1

90. acyl-CoA oxidase (cis-tetradec-7-enoyl-CoA) (No1)
   oxygen [peroxisome] + cis-tetradec-7-enoyl-CoA [peroxisome] + 3.2337e-05 prot_P13711 [cytoplasm] -> hydrogen peroxide [peroxisome] + trans-2,cis-7-tetradecadienoyl-CoA [peroxisome]
   Genes: POX1

91. acetyl-CoA C-acyltransferase (cis-dodec-5-enoyl-CoA) (No1)
   CoA [peroxisome] + 3-oxo-cis-tetradec-7-enoyl-CoA [peroxisome] + 1.8769e-05 prot_P27796 [cytoplasm] -> acetyl-CoA [peroxisome] + cis-dodec-5-enoyl-CoA [peroxisome]
   Genes: POT1

92. acyl-CoA oxidase (cis-dodec-5-enoyl-CoA) (No1)
   oxygen [peroxisome] + cis-dodec-5-enoyl-CoA [peroxisome] + 3.2337e-05 prot_P13711 [cytoplasm] -> hydrogen peroxide [peroxisome] + trans-2,cis-5-dodecadienoyl-CoA [peroxisome]
   Genes: POX1

93. delta3,delta2-enoyl-CoA isomerase (trans-2,cis-5-dodecadienoyl-CoA) (No1)
   trans-2,cis-5-dodecadienoyl-CoA [peroxisome] + 4.2735e-05 prot_Q05871 [cytoplasm] -> trans-3,cis-5-dodecadienoyl-CoA [peroxisome]
   Genes: ECI1

94. acetyl-CoA C-acyltransferase (cis-dec-3-enoyl-CoA) (No1)
   CoA [peroxisome] + 3-oxo-cis-dodec-5-enoyl-CoA [peroxisome] + 1.8769e-05 prot_P27796 [cytoplasm] -> acetyl-CoA [peroxisome] + cis-dec-3-enoyl-CoA [peroxisome]
   Genes: POT1

95. delta3,delta2-enoyl-CoA isomerase (cis-dec-3-enoyl-CoA) (No1)
   cis-dec-3-enoyl-CoA [peroxisome] + 4.2735e-05 prot_Q05871 [cytoplasm] -> trans-dec-2-enoyl-CoA [peroxisome]
   Genes: ECI1

96. acetyl-CoA C-acyltransferase (cis-hexadec-7-enoyl-CoA) (No1)
   CoA [peroxisome] + 3-oxo-cis-octadec-9-enoyl-CoA [peroxisome] + 1.8769e-05 prot_P27796 [cytoplasm] -> acetyl-CoA [peroxisome] + cis-hexadec-7-enoyl-CoA [peroxisome]
   Genes: POT1

97. acyl-CoA oxidase (cis-hexadec-7-enoyl-CoA) (No1)
   oxygen [peroxisome] + cis-hexadec-7-enoyl-CoA [peroxisome] + 3.2337e-05 prot_P13711 [cytoplasm] -> hydrogen peroxide [peroxisome] + trans-2,cis-7-hexadecadienoyl-CoA [peroxisome]
   Genes: POX1

98. acetyl-CoA C-acyltransferase (cis-tetradec-5-enoyl-CoA) (No1)
   CoA [peroxisome] + 3-oxo-cis-hexadec-7-enoyl-CoA [peroxisome] + 1.8769e-05 prot_P27796 [cytoplasm] -> acetyl-CoA [peroxisome] + cis-tetradec-5-enoyl-CoA [peroxisome]
   Genes: POT1

99. acyl-CoA oxidase (cis-tetradec-5-enoyl-CoA) (No1)
   oxygen [peroxisome] + cis-tetradec-5-enoyl-CoA [peroxisome] + 3.2337e-05 prot_P13711 [cytoplasm] -> hydrogen peroxide [peroxisome] + trans-2,cis-5-tetradecadienoyl-CoA [peroxisome]
   Genes: POX1

100. delta3,delta2-enoyl-CoA isomerase (trans-2,cis-5-tetradecadienoyl-CoA) (No1)
   trans-2,cis-5-tetradecadienoyl-CoA [peroxisome] + 4.2735e-05 prot_Q05871 [cytoplasm] -> trans-3,cis-5-tetradecadienoyl-CoA [peroxisome]
   Genes: ECI1

101. acetyl-CoA C-acyltransferase (cis-dodec-3-enoyl-CoA) (No1)
   CoA [peroxisome] + 3-oxo-cis-tetradec-5-enoyl-CoA [peroxisome] + 1.8769e-05 prot_P27796 [cytoplasm] -> acetyl-CoA [peroxisome] + cis-dodec-3-enoyl-CoA [peroxisome]
   Genes: POT1

102. delta3,delta2-enoyl-CoA isomerase (cis-dodec-3-enoyl-CoA) (No1)
   cis-dodec-3-enoyl-CoA [peroxisome] + 4.2735e-05 prot_Q05871 [cytoplasm] -> trans-dodec-2-enoyl-CoA [peroxisome]
   Genes: ECI1

103. delta3,delta2-enoyl-CoA isomerase (trans-dodec-3-enoyl-CoA) (No1)
   trans-dodec-3-enoyl-CoA [peroxisome] + 4.2735e-05 prot_Q05871 [cytoplasm] -> trans-dodec-2-enoyl-CoA [peroxisome]
   Genes: ECI1

104. delta3,delta2-enoyl-CoA isomerase (trans-tetradec-3-enoyl-CoA) (No1)
   trans-tetradec-3-enoyl-CoA [peroxisome] + 4.2735e-05 prot_Q05871 [cytoplasm] -> trans-tetradec-2-enoyl-CoA [peroxisome]
   Genes: ECI1

Subsystem: Fatty acid degradation